One subsystem of AGORA2 Escherichia coli KTE81, a genome-scale metabolic model of Escherichia coli KTE81, version 2.01: 17 reactions and 28 genes.

1. N-Acetylneuraminate lyase, EC 4.1.3.3
   N-acetylneuraminate → N-acetyl-D-mannosamine + Pyruvate  (cytosol)
   Genes: (A1UY_RS03345 or WP_000224714.1) or (A1UY_RS03345 or WP_000224714.1)

2. N-Acetyl-D-Mannosamine Kinase, EC 2.7.1.60
   N-acetyl-D-mannosamine + ATP → N-acetyl-D-mannosamine 6-phosphate(2-) + ADP + H+  (cytosol)
   Genes: WP_000209011.1 or A1UY_RS03360

3. N-acetylmannosamine 6-phosphate epimerase, EC 5.1.3.9
   N-acetyl-D-mannosamine 6-phosphate(2-) ⇌ N-acetyl-D-glucosamine 6-phosphate(2-)  (cytosol)
   Genes: A1UY_RS03355

4. Phosphoacetylglucosamine Mutase, EC 5.4.2.3
   N-acetyl-D-glucosamine 6-phosphate(2-) ⇌ N-Acetyl-D-glucosamine 1-phosphate  (cytosol)
   Genes: A1UY_RS18630 or WP_000090611.1 or WP_000816471.1

5. UDP-N-Acetylglucosamine Diphosphorylase, EC 2.7.7.23
   N-Acetyl-D-glucosamine 1-phosphate + H+ + UTP → Diphosphate + UDP-N-acetyl-alpha-D-glucosamine(2-)  (cytosol)
   Genes: 1182688.3.4432_5_4.peg

6. UDP-N-acetylglucosamine 2-epimerase, EC 5.1.3.14
   UDP-N-acetyl-alpha-D-glucosamine(2-) ⇌ UDP-N-acetyl-D-mannosamine  (cytosol)
   Genes: WP_001340422.1 or A1UY_RS21650

7. UDP-N-acetyl-D-mannosamine oxidoreductase, EC 1.1.1.336
   H2O + 2 NAD+ + UDP-N-acetyl-D-mannosamine → 3 H+ + 2 NADH + UDP-N-acetyl-D-mannosaminouronate  (cytosol)
   Genes: A1UY_RS21645 or WP_000006621.1

8. UDP-N-acetyl-D-glucosamine 2-epimerase (Hydrolysis), EC 3.2.1.183, 5.1.3.14, 5.1.3.7
   H2O + UDP-N-acetyl-alpha-D-glucosamine(2-) ⇌ N-acetyl-D-mannosamine + H+ + UDP  (cytosol)
   Genes: A1UY_RS21650 or WP_001340422.1

9. UDP-N-Acetylglucosamine 4-Epimerase, EC 5.1.3.7
   UDP-N-acetyl-alpha-D-glucosamine(2-) ⇌ UDP-N-acetyl-D-galactosamine(2-)  (cytosol)
   Genes: A1UY_RS15025 or (A1UY_RS15025 or WP_001265438.1)

10. UDP-N-acetylglucosamine acyltransferase, EC 2.3.1.129
   (R)-3-Hydroxytetradecanoyl-[acyl-carrier protein] + UDP-N-acetyl-alpha-D-glucosamine(2-) ⇌ acyl carrier protein + UDP-3-O-(3-hydroxytetradecanoyl)-N-acetylglucosamine  (cytosol)
   Genes: WP_000565966.1 or A1UY_RS17665

11. UDP-N-acetylglucosamine 1-carboxyvinyltransferase (EC 2.5.1.7)
   Phosphoenolpyruvate + UDP-N-acetyl-alpha-D-glucosamine(2-) ⇌ phosphate + UDP-N-acetyl-3-O-(1-carboxyvinyl)-D-glucosamine  (cytosol)
   Genes: A1UY_RS03520 or WP_000357259.1

12. N-Acetylglucosamine-6-Phosphate Deacetylase, EC 3.5.1.25
   N-acetyl-D-glucosamine 6-phosphate(2-) + H2O → Acetate + D-Glucosamine 6-phosphate  (cytosol)
   Genes: A1UY_RS15405 or WP_001326623.1 or WP_000271153.1

13. Glucosamine-6-Phosphate Deaminase, EC 3.5.99.6
   D-Glucosamine 6-phosphate + H2O → D-Fructose 6-phosphate + Ammonium  (cytosol)
   Genes: A1UY_RS15400 or WP_001237072.1

14. Glutamine-Fructose-6-Phosphate Transaminase, EC 2.6.1.16
   D-Fructose 6-phosphate + L-glutamine → D-Glucosamine 6-phosphate + L-glutamate  (cytosol)
   Genes: 1182688.3.4431.peg

15. Hexosaminidase, EC 3.2.1.52
   N,N-diacetylchitobiose + H2O ⇌ 2 N-acetyl-D-glucosamine  (cytosol)
   Genes: WP_000529320.1

16. UDPglucosamine 4-epimerase
   UDP-glucosamine ⇌ UDP-galactosamine  (cytosol)
   Genes: A1UY_RS15025 or WP_001265438.1

17. Hexokinase (D-Glucosamine:ATP), EC 2.7.1.1, 2.7.1.8
   ATP + D-Glucosamine → ADP + D-Glucosamine 6-phosphate + H+  (cytosol)
   Genes: WP_001208118.1 or A1UY_RS08360

Subsystem: Aminosugar metabolism